Exchange and demand reactions in an organism or community that the file does not name
Subsystem of SRR9205539.asm1 (Gibbons-Lab/2021_microbiome_course_data), a genome-scale metabolic model of an organism or community that the file does not name. It holds 197 reactions.

Boundary reactions, cytosol, leaves the system: 2-Octaprenyl-6-hydroxyphenol; 4-Hydroxy-benzyl alcohol.
Boundary reactions, extracellular space, both ways: (S)-Propane-1,2-diol; 1,4-alpha-D-glucan; N 2 methyl 3 5 dinitrophenyl 4 methyl 3 5 dinitroaniline; 2 methylpropanoic acid; D-Glycerate 2-phosphate; N N bis 3 5 dinitrotolyl amine; 3 AMP; 3 CMP; Guanosine 3 phosphate; 3 methylbutanoic acid; 3-Phospho-D-glycerate; 3 UMP; 4-Aminobutanoate; 4-Aminobenzoate; Trans 4 Hydroxy L proline; L-alanine-D-glutamate-meso-2,6-diaminoheptanedioate; L-alanine-L-glutamate; Alpha L Arabinan; 3 Hydroxypentanoic acid; D-Arabitol; Acetaldehyde; N-Acetyl-D-glucosamine; N-Acetyl-L-glutamate; N-Acetyl-D-mannosamine; N-Acetylmuramate; R Acetoin; 2-Oxoglutarate; D-Alanine; L-Alanine; Alginate 5 units of D mannuronate completelly acetylated; Allantoin; N-Acetyl-D-glucosamine(anhydrous)N-Acetylmuramic acid; L-Arabinose; Alpha-L-Arabinan (3 subunits); Arbutin 6-phosphate; Arbutin; L-Arginine; L-Asparagine; L-Aspartate; Benzoate; Calcium; L-Carnosine; Cellobiose; Choline; Citrate; Chloride; CO2; Co2+; Copper; L-Cysteine; Deoxyadenosine; Decanoate (n-C10:0); Deoxycytidine; Deoxyguanosine; Dihydroxyacetone; Diacetyl; Deoxyinosine; Deoxyuridine; Enterochelin; Ethanolamine; D-Fructose 6-phosphate; Formaldehyde; Fe2+; Iron (Fe3+); Fe(III)dicitrate; Ferrypyoverdine P putida KT2440 specific; Fe-enterobactin; Folate; Formate; D-Fructose; Sn-Glycero-3-phosphocholine; Glycerophosphoglycerol; Glycerophosphoserine; D-Glucose 6-phosphate; Beta D-Galactose; D-Galactose; Galactitol; D-Galacturonate; D-Glucosamine 6-phosphate; D-Glucosamine; Glycolaldehyde; D-Glucose; D-Glucuronate; L-Glutamine; L-Glutamate; Beta-1,3/1,4-glucan (Barley, n=4, Glc beta1->3,4 Glc); Beta-1,3/1,4-glucan (Barley, n=6, Glc beta1->3,4 Glc); Glycine; D-Glyceraldehyde; Glycine betaine; Glycerol 3-phosphate; Glycerol; Reduced glutathione; Guanine; Hydrogen peroxide; H2O; Hydrogen sulfide; H+; L-Histidine; Hexanoate (n-C6:0); Isobutanol; L-Isoleucine; Indole; Myo-Inositol; Inosine; Iron bound extracellular staphyloferrin A; Iron bound extracellular staphyloferrin B; Potassium; L-Lactate; Lactose; L-Leucine; Laminaribiose; L-Lysine; L-Lyxose; M-Xylene; L-Malate; Maltose; D-Mannose 6-phosphate; D-Mannose; Mannotriose (beta-1,4); Melibiose; Methanol; D-Methionine; L-Methionine; L Methionine S oxide; Magnesium; Manganese; D-Mannitol; Molybdate; Methanesulfonate; Nitrous oxide; Nicotinate; Nicotinamide; Ammonium; Nitrite; Nitrate; Nitric oxide; O2; Octadecenoate (n-C18:1); Octanoate (n-C8:0); Oxalate; P-methyltoluene; Phenylacetaldehyde; Phenylethyl alcohol; Phenethylamine; Phosphoenolpyruvate; L-Phenylalanine; Protoheme; Phosphate; Propanoyl phosphate.
Boundary reactions, extracellular space, both ways: Phosphonate; L-Proline; L-Prolinylglycine; O-Phospho-L-serine; Pentanoate; Putrescine; Pyoverdine P putida specific; Raffinose; L-Rhamnose; Salmochelin-S4; Salmochelin-S4-Fe-III; D-Sorbitol; D-Serine; L-Serine; Sulfite; Sulfate; Spermidine; Staphyloferrin A; Staphyloferrin B; Sucrose; D-tartrate; Tetrathionate; Thiamin; L-Threonine; L-Threonine O-3-phosphate; Thymine; Thymidine; 2 4 6 Trinitrotoluene; Toluene; Trehalose; L-Tryptophan; Thiosulfate; L-Tyrosine; Undecaprenyl diphosphate; Undecaprenyl phosphate; UDPglucose; Uracil; Urea; L-Valine; Xanthosine; Xylotriose; D-Xylose; Xylan (4 backbone units, 1 glcur side chain); Xylobiose; Zinc.